AGORA2 Staphylococcus aureus M0060: Lysine metabolism
Organism: Staphylococcus aureus M0060
8 reactions and 8 genes.

- L-Aspartate 4-semialdehyde + Pyruvate <-> 4-hydroxy-tetrahydrodipicolinate + Water + proton in the cytosol. 4-hydroxy-tetrahydrodipicolinate synthase, encoded by 1157008.3.1923.peg.
- 4-hydroxy-tetrahydrodipicolinate + proton + Nicotinamide adenine dinucleotide - reduced <-> Water + Nicotinamide adenine dinucleotide + 2,3,4,5-Tetrahydrodipicolinate in the cytosol. 4-hydroxy-tetrahydrodipicolinate reductase, encoded by 1157008.3.1924.peg.
- L-glutamate + Water + proton + 2,3,4,5-Tetrahydrodipicolinate -> LL-2,6-Diaminoheptanedioate + 2-Oxoglutarate in the cytosol. L,L-diaminopimelate aminotransferase (irreversible), encoded by 1157008.3.1925.peg.
- LL-2,6-Diaminoheptanedioate <-> meso-2,6-Diaminoheptanedioate in the cytosol. diaminopimelate epimerase (EC 5.1.1.7), encoded by UEY_RS14660. MetaNetX MNXR1432.
- meso-2,6-Diaminoheptanedioate + proton -> Carbon dioxide + L-lysine in the cytosol. diaminopimelate decarboxylase (EC 4.1.1.20), encoded by 1157008.3.2234_21.peg. MetaNetX MNXR1430.
- proton + L-lysine -> 1,5-Diaminopentane + Carbon dioxide in the cytosol. lysine decarboxylase (EC 4.1.1.18), encoded by UEY_RS09135. MetaNetX MNXR3346.
- 2-Oxoglutarate + N6-Acetyl-LL-2,6-diaminoheptanedioate <-> N Acetyl L 2 amino 6 oxopimelate + L-glutamate in the cytosol. Acetyl-L,L-diaminopimelate aminotransferase (EC 2.6.1.-), encoded by 1157008.3.1926.peg. MetaNetX MNXR36038.
- Water + N6-Acetyl-LL-2,6-diaminoheptanedioate -> LL-2,6-Diaminoheptanedioate + Acetate in the cytosol. N-acetyl-L,L-diaminopimelate deacetylase irreversible, encoded by 1157008.3.1927_18.peg.

Genes: 1157008.3.1925.peg, 1157008.3.1924.peg, 1157008.3.1923.peg, 1157008.3.1926.peg, 1157008.3.1927_18.peg, 1157008.3.2234_21.peg, UEY_RS14660, UEY_RS09135